SRR9220446.asm1 (Gibbons-Lab/2021_microbiome_course_data): Transport, Inner Membrane (part 1 of 3)
Organism: an organism or community that the file does not name
399 reactions and 326 genes.
The model file names no subsystems; reactions are grouped by the subsystem or pathway that their identifiers have in BiGG, VMH, KEGG or MetaCyc, so a group may be only a fragment of its pathway.

reaction | equation | compartment | EC | gene rule | PMID
1,2 diacylglycerol transport via flipping (periplasm to cytoplasm, n-C14:0) | 1,2-Diacyl-sn-glycerol (ditetradecanoyl, n-C14:0) [periplasm] => 1,2-Diacyl-sn-glycerol (ditetradecanoyl, n-C14:0) [cytosol] | several | - | - | -
1,2 diacylglycerol transport via flipping (periplasm to cytoplasm, n-C16:0) | 1,2-Diacyl-sn-glycerol (dihexadecanoyl, n-C16:0) [periplasm] => 1,2-Diacyl-sn-glycerol (dihexadecanoyl, n-C16:0) [cytosol] | several | - | - | -
1,2 diacylglycerol transport via flipping (periplasm to cytoplasm, n-C18:0) | 1,2-Diacyl-sn-glycerol (dioctadecanoyl, n-C18:0) [periplasm] => 1,2-Diacyl-sn-glycerol (dioctadecanoyl, n-C18:0) [cytosol] | several | - | - | -
1,2 diacylglycerol transport via flipping (periplasm to cytoplasm, n-C18:1) | 1,2-Diacyl-sn-glycerol (dioctadec-11-enoyl, n-C18:1) [periplasm] => 1,2-Diacyl-sn-glycerol (dioctadec-11-enoyl, n-C18:1) [cytosol] | several | - | - | -
(R)-Propane-1,2-diol facilitated transport (periplasm) | (R)-Propane-1,2-diol [periplasm] <=> (R)-Propane-1,2-diol [cytosol] | several | - | k141_16_58 | -
(S)-Propane-1,2-diol facilitated transport (periplasm) | (S)-Propane-1,2-diol [periplasm] <=> (S)-Propane-1,2-diol [cytosol] | several | - | k141_16_58 | -
1,4-alpha-D-glucan transport via ABC system (periplasm) | 1,4-alpha-D-glucan [periplasm] + ATP [cytosol] + H2O [cytosol] => 1,4-alpha-D-glucan [cytosol] + ADP [cytosol] + H+ [cytosol] + Phosphate [cytosol] | several | - | k141_122_27 and k141_122_28 and k141_122_29 and k141_122_30 | -
2,3-diaminopropionate transport in via proton symport | 2,3-diaminopropionate [periplasm] + H+ [periplasm] => 2,3-diaminopropionate [cytosol] + H+ [cytosol] | several | - | - | -
2 5 diketo D gluconate transport via proton symport  reversible  periplasm | 2,5-diketo-D-gluconate [periplasm] + H+ [periplasm] => 2,5-diketo-D-gluconate [cytosol] + H+ [cytosol] | several | - | - | -
2-Acyl-sn-glycero-3-phosphatidate (n-C12:0) transporter via facilitated diffusion (periplasm) | 2-dodecanoyl-sn-glycerol 3-phosphate [periplasm] => 2-dodecanoyl-sn-glycerol 3-phosphate [cytosol] | several | - | k141_111_335 | -
2-Acyl-sn-glycero-3-phosphatidate (n-C14:1) transporter via facilitated diffusion (periplasm) | 2-tetradec-7-enoyl-sn-glycerol 3-phosphate [periplasm] => 2-tetradec-7-enoyl-sn-glycerol 3-phosphate [cytosol] | several | - | k141_111_335 | -
2-Acyl-sn-glycero-3-phosphatidate (n-C16:1) transporter via facilitated diffusion (periplasm) | 2-hexadec-9-enoyl-sn-glycerol 3-phosphate [periplasm] => 2-hexadec-9-enoyl-sn-glycerol 3-phosphate [cytosol] | several | - | k141_111_335 | -
2-Acyl-sn-glycero-3-phosphoethanolamine (n-C12:0) transporter via facilitated diffusion (periplasm) | 2-Acyl-sn-glycero-3-phosphoethanolamine (n-C12:0) [periplasm] => 2-Acyl-sn-glycero-3-phosphoethanolamine (n-C12:0) [cytosol] | several | - | k141_111_335 | -
2-Acyl-sn-glycero-3-phosphoethanolamine (n-C14:0) transporter via facilitated diffusion (periplasm) | 2-Acyl-sn-glycero-3-phosphoethanolamine (n-C14:0) [periplasm] => 2-Acyl-sn-glycero-3-phosphoethanolamine (n-C14:0) [cytosol] | several | - | k141_111_335 | -
2-Acyl-sn-glycero-3-phosphoethanolamine (n-C14:1) transporter via facilitated diffusion (periplasm) | 2-Acyl-sn-glycero-3-phosphoethanolamine (n-C14:1) [periplasm] => 2-Acyl-sn-glycero-3-phosphoethanolamine (n-C14:1) [cytosol] | several | - | k141_111_335 | -
2-Acyl-sn-glycero-3-phosphoethanolamine (n-C16:0) transporter via facilitated diffusion (periplasm) | 2-Acyl-sn-glycero-3-phosphoethanolamine (n-C16:0) [periplasm] => 2-Acyl-sn-glycero-3-phosphoethanolamine (n-C16:0) [cytosol] | several | - | k141_111_335 | -
2-Acyl-sn-glycero-3-phosphoethanolamine (n-C16:1) transporter via facilitated diffusion (periplasm) | 2-Acyl-sn-glycero-3-phosphoethanolamine (n-C16:1) [periplasm] => 2-Acyl-sn-glycero-3-phosphoethanolamine (n-C16:1) [cytosol] | several | - | k141_111_335 | -
2-Acyl-sn-glycero-3-phosphoethanolamine (n-C18:0) transporter via facilitated diffusion (periplasm) | 2-Acyl-sn-glycero-3-phosphoethanolamine (n-C18:0) [periplasm] => 2-Acyl-sn-glycero-3-phosphoethanolamine (n-C18:0) [cytosol] | several | - | k141_111_335 | -
2-Acyl-sn-glycero-3-phosphoethanolamine (n-C18:1) transporter via facilitated diffusion (periplasm) | 2-Acyl-sn-glycero-3-phosphoethanolamine (n-C18:1) [periplasm] => 2-Acyl-sn-glycero-3-phosphoethanolamine (n-C18:1) [cytosol] | several | - | k141_111_335 | -
2-Acyl-sn-glycero-3-phosphoglycerol (n-C12:0) transporter via facilitated diffusion (periplasm) | 2-Acyl-sn-glycero-3-phosphoglycerol (n-C12:0) [periplasm] => 2-Acyl-sn-glycero-3-phosphoglycerol (n-C12:0) [cytosol] | several | - | k141_111_335 | -
2-Acyl-sn-glycero-3-phosphoglycerol (n-C14:0) transporter via facilitated diffusion (periplasm) | 2-Acyl-sn-glycero-3-phosphoglycerol (n-C14:0) [periplasm] => 2-Acyl-sn-glycero-3-phosphoglycerol (n-C14:0) [cytosol] | several | - | k141_111_335 | -
2-Acyl-sn-glycero-3-phosphoglycerol (n-C14:1) transporter via facilitated diffusion (periplasm) | 2-Acyl-sn-glycero-3-phosphoglycerol (n-C14:1) [periplasm] => 2-Acyl-sn-glycero-3-phosphoglycerol (n-C14:1) [cytosol] | several | - | k141_111_335 | -
2-Acyl-sn-glycero-3-phosphoglycerol (n-C16:0) transporter via facilitated diffusion (periplasm) | 2-Acyl-sn-glycero-3-phosphoglycerol (n-C16:0) [periplasm] => 2-Acyl-sn-glycero-3-phosphoglycerol (n-C16:0) [cytosol] | several | - | k141_111_335 | -
2-Acyl-sn-glycero-3-phosphoglycerol (n-C16:1) transporter via facilitated diffusion (periplasm) | 2-Acyl-sn-glycero-3-phosphoglycerol (n-C16:1) [periplasm] => 2-Acyl-sn-glycero-3-phosphoglycerol (n-C16:1) [cytosol] | several | - | k141_111_335 | -
2-Acyl-sn-glycero-3-phosphoglycerol (n-C18:0) transporter via facilitated diffusion (periplasm) | 2-Acyl-sn-glycero-3-phosphoglycerol (n-C18:0) [periplasm] => 2-Acyl-sn-glycero-3-phosphoglycerol (n-C18:0) [cytosol] | several | - | k141_111_335 | -
2-Acyl-sn-glycero-3-phosphoglycerol (n-C18:1) transporter via facilitated diffusion (periplasm) | 2-Acyl-sn-glycero-3-phosphoglycerol (n-C18:1) [periplasm] => 2-Acyl-sn-glycero-3-phosphoglycerol (n-C18:1) [cytosol] | several | - | k141_111_335 | -
2 ketogluconate transporter | 2-Dehydro-D-gluconate [periplasm] + H+ [periplasm] => 2-Dehydro-D-gluconate [cytosol] + H+ [cytosol] | several | - | k141_62_65 | -
D Glycerate 2 phosphate phosphate antiporter periplasm | D-Glycerate 2-phosphate [periplasm] + Phosphate [cytosol] => D-Glycerate 2-phosphate [cytosol] + Phosphate [periplasm] | several | - | k141_64_273 | -
H+/Isovalerate symport (periplasm) | 3-Methylbutanoic acid [periplasm] + H+ [periplasm] => 3-Methylbutanoic acid [cytosol] + H+ [cytosol] | several | - | k141_122_62 | -
Na+/Isovalerate symport (periplasm) | 3-Methylbutanoic acid [periplasm] + Sodium [periplasm] => 3-Methylbutanoic acid [cytosol] + Sodium [cytosol] | several | - | k141_122_62 | -
3OXOADPt LPAREN pp RPAREN | 3-Oxoadipate [periplasm] + H+ [periplasm] => 3-Oxoadipate [cytosol] + H+ [cytosol] | several | - | k141_98_1 | -
3 Phospho D glycerate phosphate antiporter periplasm | 3-Phospho-D-glycerate [periplasm] + Phosphate [cytosol] => 3-Phospho-D-glycerate [cytosol] + Phosphate [periplasm] | several | - | k141_64_273 | -
P-aminobenzoyl glutamate:H+ symporter | 4-aminobenzoyl-glutamate [periplasm] + H+ [periplasm] => 4-aminobenzoyl-glutamate [cytosol] + H+ [cytosol] | several | - | k141_22_161 | -
4 hydroxyphenylacetate transport in via proton symport periplasm | 4-Hydroxyphenylacetate [periplasm] + H+ [periplasm] => 4-Hydroxyphenylacetate [cytosol] + H+ [cytosol] | several | - | k141_104_119 | -
4 hydroxyphenylacetate transport in via proton symport periplasm | 4 Hydroxyphenylacetic acid C8H8O3 [periplasm] + H+ [periplasm] => 4 Hydroxyphenylacetic acid C8H8O3 [cytosol] + H+ [cytosol] | several | - | k141_104_119 | -
4-hydroxy-L-threonine transport | 4-Hydroxy-L-threonine [periplasm] + H+ [periplasm] => 4-Hydroxy-L-threonine [cytosol] + H+ [cytosol] | several | - | k141_111_13 | -
5-Dehydro-D-gluconate transport via proton symport, reversible (periplasm) | 5-Dehydro-D-gluconate [periplasm] + H+ [periplasm] => 5-Dehydro-D-gluconate [cytosol] + H+ [cytosol] | several | - | k141_19_123 | -
5-Methylthio-D-ribose transport via proton symport (periplasm) | 5-Methylthio-D-ribose [periplasm] + H+ [periplasm] => 5-Methylthio-D-ribose [cytosol] + H+ [cytosol] | several | - | - | -
Acetoacetate transport via proton symport  (periplasm) | Acetoacetate [periplasm] + H+ [periplasm] => Acetoacetate [cytosol] + H+ [cytosol] | several | - | k141_64_253 | -
Acetaldehyde reversible transport (periplasm) | Acetaldehyde [periplasm] <=> Acetaldehyde [cytosol] | several | - | none (spontaneous) | -
N-acetylneuraminate proton symport (periplasm) | N-Acetylneuraminate [periplasm] + H+ [periplasm] => N-Acetylneuraminate [cytosol] + H+ [cytosol] | several | - | k141_112_49 | -
Citrate transport via sodium symport  periplasm | Cis-Aconitate [periplasm] + Sodium [periplasm] => Cis-Aconitate [cytosol] + Sodium [cytosol] | several | - | - | -
O-Acetyl-L-serine export via facilitated transport | O-Acetyl-L-serine [cytosol] => O-Acetyl-L-serine [periplasm] | several | - | k141_54_14 or k141_98_10 | -
Acetate reversible transport via proton symport (periplasm) | Acetate [periplasm] + H+ [periplasm] => Acetate [cytosol] + H+ [cytosol] | several | - | k141_104_187 or k141_122_62 | -
Na+/Acetate symport (periplasm) | Acetate [periplasm] + Sodium [periplasm] => Acetate [cytosol] + Sodium [cytosol] | several | - | k141_122_62 | -
Acetate transport in via proton symport | Acetate [periplasm] + 2 H+ [periplasm] => Acetate [cytosol] + 2 H+ [cytosol] | several | - | k141_73_166 | -
Adenine transport via proton symport (reversible) (periplasm) | Adenine [periplasm] + H+ [periplasm] => Adenine [cytosol] + H+ [cytosol] | several | - | k141_62_42 or k141_73_22 or k141_73_4 | -
Adenosine transport in via proton symport (periplasm) | Adenosine [periplasm] + H+ [periplasm] => Adenosine [cytosol] + H+ [cytosol] | several | - | k141_111_182 or k141_113_128 | -
AEP transport via ABC system periplasm | 2-Aminoethylphosphonate [periplasm] + ATP [cytosol] + H2O [cytosol] => 2-Aminoethylphosphonate [cytosol] + ADP [cytosol] + H+ [cytosol] + Phosphate [cytosol] | several | - | k141_113_147 or (k141_104_241 and k141_53_30) or (k141_122_100 and k141_122_101 and k141_122_102) | -
Aminoimidazole riboside facilitated transport periplasm | Aminoimidazole-riboside [periplasm] <=> Aminoimidazole-riboside [cytosol] | several | - | - | -
2-oxoglutarate reversible transport via symport (periplasm) | 2-Oxoglutarate [periplasm] + H+ [periplasm] => 2-Oxoglutarate [cytosol] + H+ [cytosol] | several | - | k141_98_1 | -
D-alanyl-D-alanine (DalaDala) transport via ABC system (periplasm) | D-Alanyl-D-alanine [periplasm] + ATP [cytosol] + H2O [cytosol] => ADP [cytosol] + D-Alanyl-D-alanine [cytosol] + H+ [cytosol] + Phosphate [cytosol] | several | - | (k141_14_10 and k141_14_11 and k141_14_7 and k141_14_9) or (k141_14_10 and k141_14_11 and k141_14_7 and k141_14_8 and k141_14_9) or (k141_73_148 and k141_73_149 and k141_73_150 and k141_73_151 and k141_73_152) | -
Allantoin transport in via proton symport (periplasm) | Allantoin [periplasm] + H+ [periplasm] => Allantoin [cytosol] + H+ [cytosol] | several | - | k141_119_35 | -
D-allose transport via ABC system (periplasm) | D-Allose [periplasm] + ATP [cytosol] + H2O [cytosol] => ADP [cytosol] + D-Allose [cytosol] + H+ [cytosol] + Phosphate [cytosol] | several | - | k141_122_83 and k141_122_84 and k141_122_85 | -
Ampicilin transport  periplasm | Ampicillin [periplasm] => Ampicillin [cytosol] | several | - | - | -
L-asparagine reversible transport via proton symport (periplasm) | L-Asparagine [periplasm] + H+ [periplasm] => L-Asparagine [cytosol] + H+ [cytosol] | several | - | k141_15_6 | -
Arsenite efflux via ATP hydrolysis (periplasm) | Arsenite [cytosol] + ATP [cytosol] + H2O [cytosol] => ADP [cytosol] + Arsenite [periplasm] + H+ [cytosol] + Phosphate [cytosol] | several | 3.6.3.16 | k141_19_27 | -
Arsenate reversible transport via symport (periplasm) | Arsenate [periplasm] + H+ [periplasm] => Arsenate [cytosol] + H+ [cytosol] | several | - | k141_111_134 or k141_19_39 | -
L-aspartate transport via ABC system (periplasm) | L-Aspartate [periplasm] + ATP [cytosol] + H2O [cytosol] => ADP [cytosol] + L-Aspartate [cytosol] + H+ [cytosol] + Phosphate [cytosol] | several | 3.6.3.21 | (k141_112_2 and k141_112_3 and k141_112_4 and k141_112_5) or (k141_34_185 and k141_34_186 and k141_34_187 and k141_34_188) | -
L-aspartate uptake via facillitated diffusion | L-Aspartate [periplasm] <=> L-Aspartate [cytosol] | several | - | k141_22_42 | -
Succinate:aspartate antiporter (periplasm) | L-Aspartate [periplasm] + Succinate [cytosol] <=> L-Aspartate [cytosol] + Succinate [periplasm] | several | - | k141_122_120 or k141_122_135 or k141_34_218 | -
Succinate transport via diffusion in (periplasm) | Succinate [periplasm] <=> Succinate [cytosol] | several | - | k141_22_42 | -
Citrate transport via succinate antiport (periplasm) | Citrate [periplasm] + Succinate [cytosol] => Citrate [cytosol] + Succinate [periplasm] | several | - | k141_34_227 | -
Succinate transport via proton symport (2 H) (periplasm) | 2 H+ [periplasm] + Succinate [periplasm] => 2 H+ [cytosol] + Succinate [cytosol] | several | - | k141_104_187 or k141_73_166 | -
Succinate:fumarate antiporter (periplasm) | Fumarate [periplasm] + Succinate [cytosol] <=> Fumarate [cytosol] + Succinate [periplasm] | several | - | k141_122_120 or k141_122_135 or k141_34_218 or k141_74_2 | -
Fumarate transport via diffusion in (periplasm) | Fumarate [periplasm] <=> Fumarate [cytosol] | several | - | k141_22_42 | -
Succintate transport via proton symport (3 H) (periplasm) | 3 H+ [periplasm] + Succinate [periplasm] => 3 H+ [cytosol] + Succinate [cytosol] | several | - | k141_122_120 or k141_122_135 or k141_74_2 | -
Succinate:malate antiporter (periplasm) | L-Malate [periplasm] + Succinate [cytosol] <=> L-Malate [cytosol] + Succinate [periplasm] | several | - | k141_122_120 or k141_122_135 or k141_34_218 | -
Succinate:D-tartrate antiporter (periplasm) | Succinate [cytosol] + D-tartrate [periplasm] <=> Succinate [periplasm] + D-tartrate [cytosol] | several | - | k141_122_120 | -
Tartrate/succinate antiporter (periplasm) | Succinate [cytosol] + L-tartrate [periplasm] <=> Succinate [periplasm] + L-tartrate [cytosol] | several | - | k141_111_63 | -
Aspartate transport via proton symport (2 H) (periplasm) | L-Aspartate [periplasm] + 2 H+ [periplasm] => L-Aspartate [cytosol] + 2 H+ [cytosol] | several | - | k141_73_166 | -
L-asparate transport via proton symport (3 H) (periplasm) | L-Aspartate [periplasm] + 3 H+ [periplasm] => L-Aspartate [cytosol] + 3 H+ [cytosol] | several | - | k141_122_120 or k141_122_135 or k141_74_2 | -
L-aspartate transport in via proton symport (periplasm) | L-Aspartate [periplasm] + H+ [periplasm] => L-Aspartate [cytosol] + H+ [cytosol] | several | - | k141_122_72 | -
Beta-alanine transport in via proton symport (periplasm) | Beta-Alanine [periplasm] + H+ [periplasm] => Beta-Alanine [cytosol] + H+ [cytosol] | several | - | k141_100_5 or k141_111_505 or k141_42_2 | -
Butanesulfonate transport via ABC system (periplasm) | ATP [cytosol] + Butanesulfonate [periplasm] + H2O [cytosol] => ADP [cytosol] + Butanesulfonate [cytosol] + H+ [cytosol] + Phosphate [cytosol] | several | - | k141_119_179 or k141_18_72 or (k141_119_178 and k141_119_179) or (k141_18_72 and k141_18_75) or (k141_119_178 and k141_119_179 and k141_119_180) or (k141_18_72 and k141_18_74 and k141_18_75) | -
Butyrate transport via proton symport, reversible (periplasm) | Butyrate (n-C4:0) [periplasm] + H+ [periplasm] => Butyrate (n-C4:0) [cytosol] + H+ [cytosol] | several | - | k141_122_62 or k141_64_253 | -
Butyrate transport via sodium symport (periplasm) | Butyrate (n-C4:0) [periplasm] + Sodium [periplasm] => Butyrate (n-C4:0) [cytosol] + Sodium [cytosol] | several | - | k141_122_62 | -
Benzoate transport in via proton symport (periplasm) | Benzoate [periplasm] + H+ [periplasm] => Benzoate [cytosol] + H+ [cytosol] | several | - | k141_119_188 | -
Benzoate transport in via proton symport  2H | Benzoate [periplasm] + 2 H+ [periplasm] => Benzoate [cytosol] + 2 H+ [cytosol] | several | - | k141_73_166 | -
Calcium transport via ABC system (periplasm) | ATP [cytosol] + Calcium [periplasm] + H2O [cytosol] => ADP [cytosol] + Calcium [cytosol] + H+ [cytosol] + Phosphate [cytosol] | several | 3.6.3.8 | k141_104_12 | -
L-Cysteinylglycine (Cys-Gly) transport via ABC system (periplasm) | ATP [cytosol] + Cys Gly [periplasm] + H2O [cytosol] => ADP [cytosol] + Cys Gly [cytosol] + H+ [cytosol] + Phosphate [cytosol] | several | - | k141_73_148 and k141_73_149 and k141_73_150 and k141_73_151 and k141_73_152 | -
Choline transport via ABC system (periplasm) | ATP [cytosol] + Choline [periplasm] + H2O [cytosol] => ADP [cytosol] + Choline [cytosol] + H+ [cytosol] + Phosphate [cytosol] | several | - | (k141_111_488 and k141_111_489) or (k141_64_159 and k141_64_160) or (k141_64_159 and k141_64_160 and k141_64_161) or (k141_64_159 and k141_64_160 and k141_64_161 and k141_64_162) | -
Choline transport via proton symport (periplasm) | Choline [periplasm] + H+ [periplasm] => Choline [cytosol] + H+ [cytosol] | several | - | k141_51_171 or k141_91_31 | -
Choline  sodium cotransport | Choline [periplasm] + Sodium [periplasm] => Choline [cytosol] + Sodium [cytosol] | several | - | k141_102_8 | -
Citrate proton symport periplasm | Citrate [periplasm] + H+ [periplasm] => Citrate [cytosol] + H+ [cytosol] | several | - | k141_64_37 or k141_98_1 | -
Chloramphenicol transport via diffusion  periplasm to cytosol | Chloramphenicol [periplasm] => Chloramphenicol [cytosol] | several | - | - | -
CO2 transporter via diffusion (periplasm) | CO2 [periplasm] <=> CO2 [cytosol] | several | - | none (spontaneous) | -
Coprogen transport via ABC system (periplasm) | ATP [cytosol] + Coprogen [periplasm] + H2O [cytosol] => ADP [cytosol] + Coprogen [cytosol] + H+ [cytosol] + Phosphate [cytosol] | several | - | k141_104_323 and k141_104_324 and k141_104_325 | -
Creatine transport via proton symport  reversible  periplasm | Creatine cytosol [periplasm] + H+ [periplasm] => Creatine cytosol [cytosol] + H+ [cytosol] | several | - | k141_122_107 | -
L-carnitine transport via ABC system (periplasm) | ATP [cytosol] + L-Carnitine [periplasm] + H2O [cytosol] => ADP [cytosol] + L-Carnitine [cytosol] + H+ [cytosol] + Phosphate [cytosol] | several | - | (k141_111_488 and k141_111_489) or (k141_64_159 and k141_64_160) or (k141_111_487 and k141_111_488 and k141_111_489) | -
L-carnitine outward transport (H+ antiport) | L-Carnitine [periplasm] + H+ [periplasm] => L-Carnitine [cytosol] + H+ [cytosol] | several | - | k141_122_107 | -
Carnitine/butyrobetaine antiporter (periplasm) | L-Carnitine [periplasm] + Gamma-butyrobetaine [cytosol] => L-Carnitine [cytosol] + Gamma-butyrobetaine [periplasm] | several | - | k141_104_216 | -
Cytosine transport in via proton symport (periplasm) | Cytosine [periplasm] + H+ [periplasm] => Cytosine [cytosol] + H+ [cytosol] | several | - | k141_91_52 | -
Crotonobetaine transport via ABC system (periplasm) | ATP [cytosol] + Crotonobetaine [periplasm] + H2O [cytosol] => ADP [cytosol] + Crotonobetaine [cytosol] + H+ [cytosol] + Phosphate [cytosol] | several | - | k141_111_487 and k141_111_488 and k141_111_489 | -
Cronobetaine outward transport (H+ antiport) | Crotonobetaine [periplasm] + H+ [periplasm] <=> Crotonobetaine [cytosol] + H+ [cytosol] | several | - | k141_122_107 | -
Copper transport via ABC system (periplasm) | ATP [cytosol] + Copper [periplasm] + H2O [cytosol] => ADP [cytosol] + Copper [cytosol] + H+ [cytosol] + Phosphate [cytosol] | several | 3.6.3.4 | k141_119_64 or (k141_15_68 and k141_51_109) | -
Cyanate transport via proton symport  periplasm | Hydrogen cyanide [periplasm] + H+ [periplasm] => Hydrogen cyanide [cytosol] + H+ [cytosol] | several | - | k141_51_181 or k141_91_57 | -
Cyanate transport via proton symport (periplasm) | Cyanate [periplasm] + H+ [periplasm] => Cyanate [cytosol] + H+ [cytosol] | several | - | k141_91_57 | -
D-cysteine uptake via ABC system (periplasm) | ATP [cytosol] + D-Cysteine [periplasm] + H2O [cytosol] => ADP [cytosol] + D-Cysteine [cytosol] + H+ [cytosol] + Phosphate [cytosol] | several | - | - | -
Cytidine transport in via proton symport (periplasm) | Cytidine [periplasm] + H+ [periplasm] => Cytidine [cytosol] + H+ [cytosol] | several | - | k141_111_182 or k141_113_128 | -
Co transport via diffusion (periplasm to cytosol) | Carbon monoxide [periplasm] <=> Carbon monoxide [cytosol] | several | - | none (spontaneous) | -
Deoxyadenosine transport in via proton symport (periplasm) | Deoxyadenosine [periplasm] + H+ [periplasm] => Deoxyadenosine [cytosol] + H+ [cytosol] | several | - | k141_111_182 or k141_113_128 | -
D-alanine transport via ABC peptide transporter | D-Alanine [periplasm] + ATP [cytosol] + H2O [cytosol] => ADP [cytosol] + D-Alanine [cytosol] + H+ [cytosol] + Phosphate [cytosol] | several | - | k141_19_76 and k141_19_79 and k141_19_80 and k141_19_81 and k141_19_82 | -
D-alanine transport in via proton symport (periplasm) | D-Alanine [periplasm] + H+ [periplasm] => D-Alanine [cytosol] + H+ [cytosol] | several | - | k141_100_5 or k141_42_2 | -
M-diaminopimelic acid ABC transport (periplasm) | Meso-2,6-Diaminoheptanedioate [periplasm] + ATP [cytosol] + H2O [cytosol] => Meso-2,6-Diaminoheptanedioate [cytosol] + ADP [cytosol] + H+ [cytosol] + Phosphate [cytosol] | several | - | k141_51_55 | -
Deoxycytidine transport in via proton symport (periplasm) | Deoxycytidine [periplasm] + H+ [periplasm] => Deoxycytidine [cytosol] + H+ [cytosol] | several | - | k141_111_182 or k141_113_128 | -
2-dehydro-3-deoxy-D-gluconate transport via proton symport, reversible (periplasm) | 2-Dehydro-3-deoxy-D-gluconate [periplasm] + H+ [periplasm] => 2-Dehydro-3-deoxy-D-gluconate [cytosol] + H+ [cytosol] | several | - | k141_16_40 | -
Deoxyguanosine transport in via proton symport (periplasm) | Deoxyguanosine [periplasm] + H+ [periplasm] => Deoxyguanosine [cytosol] + H+ [cytosol] | several | - | k141_111_182 | -
Dihydroxyacetone transport via facilitated diffusion (periplasm) | Dihydroxyacetone [periplasm] <=> Dihydroxyacetone [cytosol] | several | - | - | -
Deoxyinosine transport in via proton symport (periplasm) | Deoxyinosine [periplasm] + H+ [periplasm] => Deoxyinosine [cytosol] + H+ [cytosol] | several | - | k141_111_182 | -
Deoxy D ribose transport via proton symport periplasm | Deoxyribose [periplasm] + H+ [periplasm] => Deoxyribose [cytosol] + H+ [cytosol] | several | - | k141_107_6 | -
D-serine transport in via proton symport (periplasm) | H+ [periplasm] + D-Serine [periplasm] => H+ [cytosol] + D-Serine [cytosol] | several | - | k141_100_5 or k141_42_2 | -
Deoxyuridine transport in via proton symport (periplasm) | Deoxyuridine [periplasm] + H+ [periplasm] => Deoxyuridine [cytosol] + H+ [cytosol] | several | - | k141_111_182 or k141_113_128 | -
1-deoxy-d-xyluose transport | 1-deoxy-D-xylulose [periplasm] + H+ [periplasm] => 1-deoxy-D-xylulose [cytosol] + H+ [cytosol] | several | - | - | -
D-lactate transport via proton symport (periplasm) | H+ [periplasm] + D-Lactate [periplasm] => H+ [cytosol] + D-Lactate [cytosol] | several | - | k141_111_154 or k141_73_90 | -
Ethanolamine transport in via proton symport | Ethanolamine [periplasm] + H+ [periplasm] => Ethanolamine [cytosol] + H+ [cytosol] | several | - | k141_113_185 | -
Ethanesulfonate transport via ABC system (periplasm) | ATP [cytosol] + Ethanesulfonate [periplasm] + H2O [cytosol] => ADP [cytosol] + Ethanesulfonate [cytosol] + H+ [cytosol] + Phosphate [cytosol] | several | - | k141_119_179 or k141_18_72 or (k141_119_178 and k141_119_179) or (k141_18_72 and k141_18_75) or (k141_119_178 and k141_119_179 and k141_119_180) or (k141_18_72 and k141_18_74 and k141_18_75) | -
Ethanol reversible transport via diffusion (periplasm) | Ethanol [periplasm] <=> Ethanol [cytosol] | several | - | none (spontaneous) | -
Fructose-6-phosphate transport via phosphate antiport (periplasm) | D-Fructose 6-phosphate [periplasm] + 2 Phosphate [cytosol] => D-Fructose 6-phosphate [cytosol] + 2 Phosphate [periplasm] | several | - | k141_62_91 | -
Fatty-acid--CoA ligase (butanoate transport via vectoral Co-A coupling) | ATP [cytosol] + Butyrate (n-C4:0) [periplasm] + CoA [cytosol] + H+ [periplasm] => AMP [cytosol] + Butanoyl-CoA [cytosol] + H+ [cytosol] + Diphosphate [cytosol] | several | - | k141_104_213 | -
Fatty-acid--CoA ligase (isovalerate transport via vectoral Co-A coupling) | 3-Methylbutanoic acid [periplasm] + ATP [cytosol] + CoA [cytosol] + H+ [periplasm] => AMP [cytosol] + H+ [cytosol] + Isovaleryl-CoA [cytosol] + Diphosphate [cytosol] | several | - | k141_104_213 | -
Fatty-acid--CoA ligase (pentanoate / valerate transport via vectoral Co-A coupling) | ATP [cytosol] + CoA [cytosol] + H+ [periplasm] + Pentanoate [periplasm] => AMP [cytosol] + H+ [cytosol] + Diphosphate [cytosol] + Pentanoyl-CoA [cytosol] | several | - | k141_104_213 or k141_51_167 | -
FAD transporter, periplasm | FAD [cytosol] => FAD [periplasm] | several | - | k141_64_40 | -
Formaldehyde transport via diffusion (periplasm) | Formaldehyde [periplasm] <=> Formaldehyde [cytosol] | several | - | none (spontaneous) | -
Iron (III) transport via ABC system (GTP) (periplasm) | Iron (Fe3+) [periplasm] + GTP [cytosol] + H2O [cytosol] => Iron (Fe3+) [cytosol] + GDP [cytosol] + H+ [cytosol] + Phosphate [cytosol] | several | - | k141_19_130 | -
Enterochelin transport2 via ABC system periplasm | ATP [cytosol] + Enterochelin [cytosol] + H2O [cytosol] => ADP [cytosol] + Enterochelin [periplasm] + H+ [cytosol] + Phosphate [cytosol] | several | - | k141_115_47 or k141_119_98 | -
Enterochelin transport (secretion) | Enterochelin [cytosol] + H+ [periplasm] => Enterochelin [periplasm] + H+ [cytosol] | several | - | k141_34_248 | -
FMN transporter, periplasm | FMN C17H19N4O9P [cytosol] => FMN C17H19N4O9P [periplasm] | several | - | k141_64_40 | -
Formamide transport | Formamide [cytosol] <=> Formamide [periplasm] | several | - | - | -
D-fructuronate transport via proton symport, reversible (periplasm) | D-Fructuronate [periplasm] + H+ [periplasm] => D-Fructuronate [cytosol] + H+ [cytosol] | several | - | k141_104_80 | -
L-fucose transport via proton symport (periplasm) | L-Fucose [periplasm] + H+ [periplasm] => L-Fucose [cytosol] + H+ [cytosol] | several | - | k141_111_367 | -
Fumarate transport via proton symport (2 H) (periplasm) | Fumarate [periplasm] + 2 H+ [periplasm] => Fumarate [cytosol] + 2 H+ [cytosol] | several | - | k141_73_166 | -
Fumarate transport via proton symport (3 H) (periplasm) | Fumarate [periplasm] + 3 H+ [periplasm] => Fumarate [cytosol] + 3 H+ [cytosol] | several | - | k141_122_120 or k141_122_135 or k141_34_218 or k141_74_2 | -
Sn-glycerol-3-phosphocholine transport via ABC system (periplasm) | ATP [cytosol] + Sn-Glycero-3-phosphocholine [periplasm] + H2O [cytosol] => ADP [cytosol] + Sn-Glycero-3-phosphocholine [cytosol] + H+ [cytosol] + Phosphate [cytosol] | several | - | k141_19_83 and k141_19_84 and k141_19_85 and k141_19_86 | -
Sn-glycerol-3-phosphoethanolamine transport via ABC system (periplasm) | ATP [cytosol] + Sn-Glycero-3-phosphoethanolamine [periplasm] + H2O [cytosol] => ADP [cytosol] + Sn-Glycero-3-phosphoethanolamine [cytosol] + H+ [cytosol] + Phosphate [cytosol] | several | - | k141_19_83 and k141_19_84 and k141_19_85 and k141_19_86 | -
Sn-glycerol-3-phosphoglycerol transport via ABC system (periplasm) | ATP [cytosol] + Glycerophosphoglycerol [periplasm] + H2O [cytosol] => ADP [cytosol] + Glycerophosphoglycerol [cytosol] + H+ [cytosol] + Phosphate [cytosol] | several | - | k141_19_83 and k141_19_84 and k141_19_85 and k141_19_86 | -
Sn-glycerol-3-phosphoethanolamine transport via ABC system (periplasm) | ATP [cytosol] + Sn-Glycero-3-phospho-1-inositol [periplasm] + H2O [cytosol] => ADP [cytosol] + Sn-Glycero-3-phospho-1-inositol [cytosol] + H+ [cytosol] + Phosphate [cytosol] | several | - | k141_19_83 and k141_19_84 and k141_19_85 and k141_19_86 | -
Sn-glycerol-3-phosphoserine transport via ABC system (periplasm) | ATP [cytosol] + Glycerophosphoserine [periplasm] + H2O [cytosol] => ADP [cytosol] + Glycerophosphoserine [cytosol] + H+ [cytosol] + Phosphate [cytosol] | several | - | k141_19_83 and k141_19_84 and k141_19_85 and k141_19_86 | -
Glucose-6-phosphate transport via phosphate antiport (periplasm) | D-Glucose 6-phosphate [periplasm] + 2 Phosphate [cytosol] => D-Glucose 6-phosphate [cytosol] + 2 Phosphate [periplasm] | several | - | k141_62_91 | -
L-galactonate transport via proton symport (periplasm) | L-Galactonate [periplasm] + H+ [periplasm] => L-Galactonate [cytosol] + H+ [cytosol] | several | - | k141_104_128 | -
D-galactonate transport via proton symport (periplasm) | D-Galactonate [periplasm] + H+ [periplasm] => D-Galactonate [cytosol] + H+ [cytosol] | several | - | k141_62_65 | -
D-galactarte transport via proton symport, reversible (periplasm) | D-Galactarate [periplasm] + H+ [periplasm] => D-Galactarate [cytosol] + H+ [cytosol] | several | - | k141_111_379 or k141_111_5 or k141_62_65 or k141_64_280 | -
D-galacturonate transport via proton symport, reversible (periplasm) | D-Galacturonate [periplasm] + H+ [periplasm] => D-Galacturonate [cytosol] + H+ [cytosol] | several | - | k141_111_34 or (k141_111_191 and k141_111_193) | -
D-galactose transport via ABC system (periplasm) | ATP [cytosol] + D-Galactose [periplasm] + H2O [cytosol] => ADP [cytosol] + D-Galactose [cytosol] + H+ [cytosol] + Phosphate [cytosol] | several | 3.6.3.17 | (k141_100_25 and k141_100_27 and k141_100_28) or (k141_64_178 and k141_64_179 and k141_64_180) or (k141_100_25 and k141_100_26 and k141_100_27 and k141_100_28) | -
D-galactose transport in via proton symport (periplasm) | D-Galactose [periplasm] + H+ [periplasm] => D-Galactose [cytosol] + H+ [cytosol] | several | - | k141_111_206 | -